Helicobacter_pylori_oki673_SEED_model (emmamglass/reconstructor): Amino sugar and nucleotide sugar metabolism
Organism: Helicobacter pylori oki673
8 reactions and 7 genes.
The model file names no subsystems; reactions are grouped by the subsystem or pathway that their identifiers have in BiGG, VMH, KEGG or MetaCyc, so a group may be only a fragment of its pathway.

1. rxn07474 (rxn07474_c0), EC 2.6.1.87, 2.6.1.92
   L-Glutamate + UDP-L-Ara4O <-> 2-Oxoglutarate + UDP-L-Ara4N  (cytosol_0)
   Genes: fig|1382925.3.peg.1103

2. N-Acetyl-D-glucosamine 1-phosphate 1,6-phosphomutase (rxn01505_c0), EC 5.4.2.3
   N-Acetyl-D-glucosamine 6-phosphate <-> N-Acetyl-D-glucosamine1-phosphate  (cytosol_0)
   Genes: fig|1382925.3.peg.1199

3. UTP:N-acetyl-alpha-D-glucosamine-1-phosphate uridylyltransferase (rxn00293_c0), EC 2.7.7.23
   UTP + N-Acetyl-D-glucosamine1-phosphate <-> PPi + UDP-N-acetylglucosamine  (cytosol_0)
   Genes: fig|1382925.3.peg.708 and fig|1382925.3.peg.708

4. UDP-N-acetyl-D-glucosamine 4-epimerase (rxn00295_c0), EC 5.1.3.2, 5.1.3.7
   UDP-N-acetylglucosamine <-> UDP-N-acetyl-D-galactosamine  (cytosol_0)
   Genes: fig|1382925.3.peg.1108

5. Phosphoenolpyruvate UDP N acetyl D glucosamine 1 carboxyvinyl transferase (rxn00461_c0), EC 2.5.1.7
   UDP-N-acetylglucosamine + Phosphoenolpyruvate <-> Phosphate + UDP-N-acetylglucosamine enolpyruvate  (cytosol_0)
   Genes: fig|1382925.3.peg.674

6. UDP-N-acetylmuramate:NADP+ oxidoreductase (rxn02285_c0), EC 1.1.1.158, 1.3.1.98
   NADP + UDP-MurNAc <-> NADPH + H+ + UDP-N-acetylglucosamine enolpyruvate  (cytosol_0)
   Genes: fig|1382925.3.peg.1429

7. Acetyl-CoA:D-glucosamine-1-phosphate N-acetyltransferase (rxn03638_c0), EC 2.3.1.157
   Acetyl-CoA + D-Glucosamine1-phosphate -> CoA + H+ + N-Acetyl-D-glucosamine1-phosphate  (cytosol_0)
   Genes: fig|1382925.3.peg.708 and fig|1382925.3.peg.708

8. D-Glucosamine 1-phosphate 1,6-phosphomutase (rxn01485_c0), EC 5.4.2.10
   D-Glucosamine1-phosphate <-> D-Glucosamine phosphate  (cytosol_0)
   Genes: fig|1382925.3.peg.90